A KEGG organism pathway
Organism: Psychrobacillus sp. L3 (Prokaryotes > Bacteria > Bacilli > Psychrobacillus)
The steps and any description are KEGG's general ones. This genome's genes are matched to them by orthology.
Only part of this genome's gene assignments is listed here.

[Reactions]
  L-Methionine => S-Adenosyl-L-methionine. Orthophosphate + Diphosphate + S-Adenosyl-L-methionine <=> ATP + L-Methionine + H2O (R00177, EC 2.5.1.6). Catalysed by S-adenosylmethionine synthetase: metK (ACEPXD_12935).

Name of this pathway: Biosynthesis of various plant secondary metabolites - Psychrobacillus sp. L3
KEGG pathway psyl00999
Class: Metabolism > Biosynthesis of other secondary metabolites
